Result_E_coli_K12_iJO1366 (ankueken/SCC): Alanine and Aspartate Metabolism
Organism: Escherichia coli str. K-12 substr. MG1655
9 reactions and 12 genes.

- L-Alanine <=> D-Alanine in the cytosol. alanine racemase (EC 5.1.1.1), encoded by dadX [b1190] or alr [b4053].
- D-Alanine + FAD + H2O => FADH2 + Ammonium + Pyruvate in the cytosol. D-Amino acid dehydrogenase (EC 1.4.99.1), encoded by dadA [b1189].
- 2-Oxoglutarate + L-Alanine <=> L-Glutamate + Pyruvate in the cytosol. L-alanine transaminase (EC 2.6.1.2), encoded by alaA [b2290] or alaC [b2379].
- 2-Oxoglutarate + L-Aspartate <=> L-Glutamate + Oxaloacetate in the cytosol. aspartate transaminase (EC 2.6.1.1), encoded by aspC [b0928].
- L-Asparagine + H2O => L-Aspartate + Ammonium in the periplasm. L-asparaginase (EC 3.5.1.1), encoded by ansB [b2957].
- L-Asparagine + H2O => L-Aspartate + Ammonium in the cytosol. L-asparaginase (EC 3.5.1.1), encoded by ansA [b1767] or iaaA [b0828].
- L-Aspartate + ATP + L-Glutamine + H2O => AMP + L-Asparagine + L-Glutamate + H+ + Diphosphate in the cytosol. asparagine synthase (glutamine-hydrolysing) (EC 6.3.5.4), encoded by asnB [b0674].
- L-Aspartate + ATP + Ammonium => AMP + L-Asparagine + H+ + Diphosphate in the cytosol. asparagine synthetase (EC 6.3.1.1), encoded by asnA [b3744].
- L-Aspartate => Fumarate + Ammonium in the cytosol. L-aspartase (EC 4.3.1.1), encoded by aspA [b4139].